Pentose and glucuronate interconversions in an organism or community that the file does not name
Subsystem of panAcinetobacter_johnsonii (opencobra/cobratoolbox), a genome-scale metabolic model of an organism or community that the file does not name. It holds 5 reactions and 7 genes.

1. arabinose-5-phosphate isomerase (A5PISO), EC 5.3.1.13
   D-ribulose 5-phosphate(2-) ⇌ D-Arabinose 5-phosphate  (cytosol)
   Genes: g.2448.peg.498

2. D ribose aldose ketose isomerase (DRIBI)
   D-ribose ⇌ D-ribulose  (cytosol)
   Genes: g.2448.peg.2005

3. L-ribulose-5-phosphate 3-epimerase (RB5PE)
   L-Ribulose 5-phosphate ⇌ L-Xylulose 5-phosphate  (cytosol)
   Genes: 575586.4.peg.886

4. UDPglucoseNAD+ oxidoreductase (UDPGDr)
   H2O + 2 NAD+ + UDPglucose ⇌ 3 H+ + 2 NADH + UDP-D-glucuronate  (cytosol)
   Genes: g.2448.peg.2134 or g.2448.peg.1479 or g.2448.peg.1360

5. xylose isomerase (XYLI1), EC 5.3.1.5
   aldehydo-D-xylose ⇌ D-xylulose  (cytosol)
   Genes: g.2448.peg.1928

Genes: g.2448.peg.498, g.2448.peg.2005, 575586.4.peg.886, g.2448.peg.2134, g.2448.peg.1479, g.2448.peg.1360, g.2448.peg.1928